One subsystem of AGORA2 Escherichia coli SWW33, a genome-scale metabolic model of Escherichia coli SWW33, version 2.01: 3 reactions and 6 genes.

1. Superoxide Dismutase, EC 1.15.1.1
   2 H+ + 2 superoxide -> Hydrogen peroxide + O2  (cytosol)
   Genes: C827_RS01190 or C827_RS15980 or C827_RS16025

2. hydrogen peroxide reductase (thioredoxin), EC 1.11.1.7
   Hydrogen peroxide + Reduced thioredoxin -> 2 H2O + Oxidized thioredoxin  (cytosol)
   Genes: C827_RS00515

3. Hydrogen-Peroxide:Hydrogen-Peroxide Oxidoreductase Ec:1.11.1.6
   2 Hydrogen peroxide -> 2 H2O + O2  (cytosol)
   Genes: C827_RS01380 or C827_RS15615

Genes: C827_RS01190, C827_RS15980, C827_RS16025, C827_RS00515, C827_RS01380, C827_RS15615

Subsystem: ROS detoxification